Fatty acid oxidation in Morganella morganii
Subsystem of Morganella_morganii_subsp_morganii_KT (opencobra/cobratoolbox), a genome-scale metabolic model of Morganella morganii. It holds 21 reactions and 8 genes.

- Acetyl-CoA + Butanoyl-CoA <-> CoA + 3-Oxohexanoyl-CoA in the cytosol. acetyl-CoA C-acyltransferase (butanoyl-CoA) (r) (EC 2.3.1.16, 2.3.1.9), encoded by (g.24411.CDS.198 or g.24411.CDS.3596) or (g.24411.CDS.3596 or g.24411.CDS.198).
- Acetyl-CoA + Hexanoyl-CoA (n-C6:0CoA) <-> CoA + 3-Oxooctanoyl-CoA in the cytosol. acetyl-CoA C-acyltransferase (hexanoyl-CoA) (r) (EC 2.3.1.9), encoded by g.24411.CDS.198 or g.24411.CDS.3596.
- Acetyl-CoA + Octanoyl-CoA (n-C8:0CoA) <-> CoA + 3-Oxodecanoyl-CoA in the cytosol. acetyl-CoA C-acyltransferase (octanoyl-CoA) (r) (EC 2.3.1.16, 2.3.1.9), encoded by g.24411.CDS.3596 or g.24411.CDS.198.
- Acetyl-CoA + Decanoyl-CoA (n-C10:0CoA) <-> CoA + 3-Oxododecanoyl-CoA in the cytosol. acetyl-CoA C-acyltransferase (decanoyl-CoA) (r) (EC 2.3.1.9), encoded by g.24411.CDS.3596 or g.24411.CDS.198.
- Acetyl-CoA + Dodecanoyl-CoA (n-C12:0CoA) <-> CoA + 3-Oxotetradecanoyl-CoA in the cytosol. acetyl-CoA C-acyltransferase (dodecanoyl-CoA) (r) (EC 2.3.1.16, 2.3.1.9), encoded by g.24411.CDS.3596 or g.24411.CDS.198.
- Acetyl-CoA + ATP + Bicarbonate -> H+ + phosphate + ADP + Malonyl-CoA in the cytosol. acetyl-CoA carboxylase (EC 6.4.1.2), encoded by 1124991.3.peg.816.
- acyl carrier protein + Malonyl-CoA <-> CoA + Malonyl-[acyl-carrier protein] in the cytosol. Malonyl-CoA-ACP transacylase (EC 2.3.1.-, 2.3.1.0, 2.3.1.39), encoded by 1124991.3.peg.816.
- H2O + Octanoyl-ACP (n-C8:0ACP) -> H+ + acyl carrier protein + octanoate (n-C8:0) in the cytosol. fatty-acyl-ACP hydrolase (EC 3.1.2.21), encoded by g.24411.CDS.1610.
- acyl carrier protein + Acetyl-CoA <-> CoA + Acetyl-ACP in the cytosol. Acetyl-CoA ACP transacylase (EC 2.3.1.-, 2.3.1.179, 2.3.1.180), encoded by g.24411.CDS.2234 and g.24411.CDS.2581.
- CoA + ATP + tetradecanoate (n-C14:0) <-> AMP + Diphosphate + Tetradecanoyl-CoA (n-C14:0CoA) in the cytosol. fatty-acid--CoA ligase (tetradecanoate), encoded by g.24411.CDS.3160 or g.24411.CDS.2083.
- Acetyl-CoA + Tetradecanoyl-CoA (n-C14:0CoA) <-> CoA + 3-oxopalmitoyl-CoA(4-) in the cytosol. acetyl-CoA C-acyltransferase (tetradecanoyl-CoA) (r) (EC 2.3.1.155, 2.3.1.16, 2.3.1.9), encoded by g.24411.CDS.198 or g.24411.CDS.3596.
- CoA + ATP + Hexadecanoate (n-C16:0) <-> AMP + Diphosphate + Palmitoyl-CoA (n-C16:0CoA) in the cytosol. fatty-acid--CoA ligase (hexadecanoate) (EC 6.2.1.3), encoded by g.24411.CDS.2083 or g.24411.CDS.3160.
- CoA + ATP + Hexadecenoate (n-C16:1) <-> AMP + Diphosphate + Hexadecenoyl-CoA (n-C16:1CoA) in the cytosol. fatty-acid--CoA ligase (hexadecenoate), encoded by g.24411.CDS.2083 or g.24411.CDS.3160.
- CoA + ATP + octadecanoate (n-C18:0) <-> AMP + Diphosphate + Stearoyl-CoA (n-C18:0CoA) in the cytosol. fatty-acid--CoA ligase (octadecanoate) (EC 6.2.1.3), encoded by g.24411.CDS.2083 or g.24411.CDS.3160.
- CoA + ATP + octadecenoate (n-C18:1) <-> AMP + Diphosphate + Octadecenoyl-CoA (n-C18:1CoA) in the cytosol. fatty-acid--CoA ligase (octadecenoate), encoded by g.24411.CDS.3160 or g.24411.CDS.2083.
- CoA + ATP + Fatty acid (Anteiso-C15:0) <-> AMP + Diphosphate + fa4coa,Anteiso-C15:0 CoA Anteisopentadecanoyl-CoA in the cytosol. fatty-acid--CoA ligase (ANTEISO15), encoded by g.24411.CDS.2083 or g.24411.CDS.3160.
- CoA + ATP + Fatty acid (Anteiso-C17:0) <-> AMP + Diphosphate + fa12coa,Anteiso-C17:0 CoA Anteisoheptadecanoyl-CoA in the cytosol. fatty-acid--CoA ligase (ANTEISO17), encoded by g.24411.CDS.3160 or g.24411.CDS.2083.
- CoA + ATP + Fatty acid (Iso-C14:0) <-> AMP + Diphosphate + fa1coa,Iso-C14:0 CoA Isotetradecanoyl-CoA in the cytosol. fatty-acid--CoA ligase (ISO14), encoded by g.24411.CDS.3160 or g.24411.CDS.2083.
- CoA + ATP + Fatty acid (Iso-C15:0) <-> AMP + Diphosphate + fa3coa,Iso-C15:0 CoA Isopentadecanoyl-CoA in the cytosol. fatty-acid--CoA ligase (ISO15), encoded by g.24411.CDS.3160 or g.24411.CDS.2083.
- CoA + ATP + Fatty acid (iso-C16:0) <-> AMP + Diphosphate + fa6coa,Iso-C16:0 CoA Isohexadecanoyl-CoA in the cytosol. fatty-acid--CoA ligase (ISO16), encoded by g.24411.CDS.3160 or g.24411.CDS.2083.
- CoA + ATP + Fatty acid (Iso-C17:0) <-> AMP + Diphosphate + fa11coa, Iso-C17:0 CoA Isoheptadecanoyl-CoA in the cytosol. fatty-acid--CoA ligase (ISO17), encoded by g.24411.CDS.2083 or g.24411.CDS.3160.